filtered-Reactions.tbl (DriesClose/Validation-PaRMMoSaHN): C4 photosynthetic carbon assimilation cycle, NAD-ME type
Organism: an organism or community that the file does not name
11 reactions and 5 genes.

- H+ + H2CO3 <=> H2O + CO2 in the cytosol. carbonate hydro-lyase (carbon-dioxide-forming) (EC 4.2.1.1), no gene assigned.
- NAD + L-Malate => CO2 + Pyruvate + NADH in the cytosol. (S)-malate:NAD+ oxidoreductase (decarboxylating) (EC 1.1.1.38), encoded by KDHFCO_08495.
- 2-Oxoglutarate + L-Alanine <=> Pyruvate + L-Glutamate in the cytosol. L-Alanine:2-oxoglutarate aminotransferase (EC 2.6.1.2), encoded by KDHFCO_00920.
- 2-Oxoglutarate + L-Aspartate <=> L-Glutamate + Oxaloacetate in the cytosol. L-Aspartate:2-oxoglutarate aminotransferase (EC 2.6.1.1), encoded by KDHFCO_00365 or KDHFCO_00920 or KDHFCO_10455.
- 2-Oxoglutarate + L-Phenylalanine <=> L-Glutamate + Phenylpyruvate in the cytosol. L-Phenylalanine:2-oxoglutarate aminotransferase (EC 2.6.1.1, 2.6.1.57, 2.6.1.27), encoded by KDHFCO_00365 or KDHFCO_00920 or KDHFCO_10455.
- 2-Oxoglutarate + L-Tyrosine <=> L-Glutamate + p-hydroxyphenylpyruvate in the cytosol. L-Tyrosine:2-oxoglutarate aminotransferase (EC 2.6.1.1), encoded by KDHFCO_00365 or KDHFCO_00920 or KDHFCO_10455.
- 2-Oxoglutarate + L-Cysteine <=> L-Glutamate + Mercaptopyruvate in the cytosol. L-Cysteine:2-oxoglutarate aminotransferase (EC 2.6.1.1), encoded by KDHFCO_00365 or KDHFCO_00920 or KDHFCO_10455.
- 2-Oxoglutarate + L-Cysteate <=> L-Glutamate + 3-Sulfopyruvate in the cytosol. L-Cysteate:2-oxoglutarate aminotransferase (EC 2.6.1.1), encoded by KDHFCO_00365 or KDHFCO_00920 or KDHFCO_10455.
- 2-Oxoglutarate + 3-Sulfinoalanine <=> L-Glutamate + 3-Sulfinopyruvate in the cytosol. 3-Sulfino-L-alanine:2-oxoglutarate aminotransferase (EC 2.6.1.1), encoded by KDHFCO_00365 or KDHFCO_00920 or KDHFCO_10455.
- 2-Oxoglutarate + (2S,4R)-2-amino-4-hydroxypentanedioate <=> L-Glutamate + (2R)-2-hydroxy-4-oxopentanedioate in the cytosol. L-erythro-4-Hydroxyglutamate:2-oxoglutarate aminotransferase (EC 2.6.1.1), encoded by KDHFCO_00365 or KDHFCO_00920 or KDHFCO_10455.
- H+ + Oxaloacetate => CO2 + Pyruvate in the cytosol. oxaloacetate carboxy-lyase (pyruvate-forming) (EC 1.1.1.38), encoded by KDHFCO_03370.